Reactions with no subsystem in an organism or community that the file does not name
Subsystem of model (lightning-sagar/NRNB_demo), a genome-scale metabolic model of an organism or community that the file does not name. It holds 329 reactions and 13 genes.

- Decanoyl-CoA (n-C10:0CoA) + NAD+ -> Trans-Dec-2-enoyl-CoA + H+ + NADH in the cytosol. Acyl-CoA dehydrogenase (decanoyl-CoA) (EC 1.3.99.3), encoded by NC_000913_3_212.
- Dodecanoyl-CoA (n-C12:0CoA) + NAD+ -> Trans-Dodec-2-enoyl-CoA + H+ + NADH in the cytosol. Acyl-CoA dehydrogenase (dodecanoyl-CoA), encoded by NC_000913_3_212.
- AMP + H2O -> IMP + Ammonia in the cytosol. AMP deaminase, encoded by NC_000913_3_2459.
- Flavodoxin (oxidized) - obsolete + H+ + NADPH -> Flavodoxin (reduced) - obsolete + NADP+ in the cytosol. Flavodoxin reductase (NADPH) (EC 1.19.1.1), encoded by NC_000913_3_2844 or NC_000913_3_667 or (NC_000913_3_2844 and NC_000913_3_3845) or (NC_000913_3_3845 and NC_000913_3_667).
- Glutaredoxin (oxidized) + 2 Reduced glutathione -> Glutaredoxin (reduced) + Oxidized glutathione in the cytosol. Glutaredoxin reductase (EC 1.8.4.2), encoded by NC_000913_3_1037 or NC_000913_3_1632 or NC_000913_3_2628 or NC_000913_3_3545 or NC_000913_3_826.
- Hydrogen peroxide + H+ + NADH -> 2 H2O + NAD+ in the cytosol. NADH peroxidase (EC 1.11.1.1), encoded by NC_000913_3_598 and NC_000913_3_599.
- H2O + Phosphonate -> Hydrogen + Phosphate in the periplasm. Phosphonate hydrogenase (periplasm), encoded by NC_000913_3_376.
- (R)-Propane-1,2-diol <-> in the extracellular space. (R)-Propane-1,2-diol exchange, no gene assigned.
- (S)-Propane-1,2-diol <-> in the extracellular space. (S)-Propane-1,2-diol exchange, no gene assigned.
- 1,4-alpha-D-glucan <-> in the extracellular space. 1,4-alpha-D-glucan exchange (EC 2.4.1.161), no gene assigned.
- 1,5-Diaminopentane <-> in the extracellular space. 1,5-Diaminopentane exchange, no gene assigned.
- 2',3'-Cyclic AMP <-> in the extracellular space. 2',3'-Cyclic AMP exchange, no gene assigned.
- 2',3'-Cyclic CMP <-> in the extracellular space. 2',3'-Cyclic CMP exchange, no gene assigned.
- 2',3'-Cyclic GMP <-> in the extracellular space. 2',3'-Cyclic GMP exchange, no gene assigned.
- 2',3'-Cyclic UMP <-> in the extracellular space. 2',3'-Cyclic UMP exchange, no gene assigned.
- 2,3-diaminopropionate <-> in the extracellular space. 2,3-diaminopropionate exchange, no gene assigned.
- 2,5-diketo-D-gluconate <-> in the extracellular space. 2 5 diketo D gluconate exchange, no gene assigned.
- Meso-2,6-Diaminoheptanedioate <-> in the extracellular space. Meso-2,6-Diaminoheptanedioate exchange, no gene assigned.
- 2-Dehydro-3-deoxy-D-gluconate <-> in the extracellular space. 2-Dehydro-3-deoxy-D-gluconate exchange, no gene assigned.
- D-Glycerate 2-phosphate <-> in the extracellular space. D Glycerate 2 phosphate exchange, no gene assigned.
- 3,4-Dihydroxyphenylacetaldehyde <-> in the extracellular space. 3,4-Dihydroxyphenylacetaldehyde exchange, no gene assigned.
- 3 AMP <-> in the extracellular space. 3'-AMP exchange, no gene assigned.
- 3 CMP <-> in the extracellular space. 3'-cmp exchange, no gene assigned.
- Guanosine 3 phosphate <-> in the extracellular space. 3'-GMP exchange, no gene assigned.
- 3-hydroxycinnamic acid <-> in the extracellular space. 3-hydroxycinnamic acid exchange, no gene assigned.
- 3-(3-hydroxy-phenyl)propionate <-> in the extracellular space. 3-(3-hydroxy-phenyl)propionate exchange, no gene assigned.
- 3 UMP <-> in the extracellular space. 3'-UMP exchange, no gene assigned.
- 4-Aminobutanoate <-> in the extracellular space. 4-Aminobutanoate exchange, no gene assigned.
- 4-aminobenzoyl-glutamate <-> in the extracellular space. 4-aminobenzoyl-glutamate exchange, no gene assigned.
- 4-Hydroxybenzoate <-> in the extracellular space. EX 4hbz LPAREN e RPAREN, no gene assigned.
- 4-Hydroxyphenylacetaldehyde <-> in the extracellular space. 4-Hydroxyphenylacetaldehyde exchange, no gene assigned.
- 4-Hydroxy-L-threonine <-> in the extracellular space. 4-Hydroxy-L-threonine Exchange, no gene assigned.
- 5-Dehydro-D-gluconate <-> in the extracellular space. 5-Dehydro-D-gluconate exchange, no gene assigned.
- 6 Aminopenicillanic acid <-> in the extracellular space. 6 amino penicillanic acid exchange, no gene assigned.
- L-alanine-D-glutamate-meso-2,6-diaminoheptanedioate-D-alanine <-> in the extracellular space. L-alanine-D-glutamate-meso-2,6-diaminoheptanedioate-D-alanine exchange, no gene assigned.
- L-alanine-D-glutamate-meso-2,6-diaminoheptanedioate <-> in the extracellular space. L-alanine-D-glutamate-meso-2,6-diaminoheptanedioate exchange, no gene assigned.
- L-alanine-D-glutamate <-> in the extracellular space. L-alanine-D-glutamate exchange, no gene assigned.
- L-alanine-L-glutamate <-> in the extracellular space. L-alanine-L-glutamate exchange, no gene assigned.
- 3 Hydroxy 4Z decenic acid <-> in the extracellular space. R  3 Hydroxy 4Z decenic acid exchange, no gene assigned.
- Acetate <-> in the extracellular space. Acetate exchange, no gene assigned.
- Acetoacetate <-> in the extracellular space. Acetoacetate exchange, no gene assigned.
- Acetaldehyde <-> in the extracellular space. Acetaldehyde exchange, no gene assigned.
- N-Acetyl-D-galactosamine 1-phosphate <-> in the extracellular space. N-Acetyl-D-galactosamine 1-phosphate exchange, no gene assigned.
- N-Acetyl-D-galactosamine <-> in the extracellular space. N-Acetyl-D-galactosamine exchange, no gene assigned.
- N-Acetyl-D-glucosamine 1-phosphate <-> in the extracellular space. N-Acetyl-D-glucosamine 1-phosphate exchange, no gene assigned.
- N-Acetyl-D-glucosamine <-> in the extracellular space. N-Acetyl-D-glucosamine exchange, no gene assigned.
- N-Acetyl-D-mannosamine <-> in the extracellular space. N-Acetyl-D-mannosamine exchange, no gene assigned.
- N-Acetylmuramate <-> in the extracellular space. N-Acetylmuramate exchange, no gene assigned.
- N-Acetylneuraminate <-> in the extracellular space. N-Acetylneuraminate exchange, no gene assigned.
- O-Acetyl-L-serine <-> in the extracellular space. O-Acetyl-L-serine exchange, no gene assigned.
- R Acetoin <-> in the extracellular space. EX actn R LPAREN e RPAREN, no gene assigned.
- Adenine <-> in the extracellular space. Adenine exchange, no gene assigned.
- Adenosine <-> in the extracellular space. Adenosine exchange, no gene assigned.
- Agmatine <-> in the extracellular space. Agmatine exchange, no gene assigned.
- 2-Oxoglutarate <-> in the extracellular space. 2-Oxoglutarate exchange, no gene assigned.
- Beta-Alanine <-> in the extracellular space. Beta-Alanine exchange, no gene assigned.
- D-Alanine <-> in the extracellular space. D-Alanine exchange, no gene assigned.
- L-Alanine <-> in the extracellular space. L-Alanine exchange, no gene assigned.
- D-Alanyl-D-alanine <-> in the extracellular space. D-Alanyl-D-alanine exchange, no gene assigned.
- D-Allose <-> in the extracellular space. D-Allose exchange, no gene assigned.
- Allantoin <-> in the extracellular space. Allantoin exchange, no gene assigned.
- AMP <-> in the extracellular space. AMP exchange, no gene assigned.
- N-Acetyl-D-glucosamine(anhydrous)N-Acetylmuramic acid <-> in the extracellular space. N-Acetyl-D-glucosamine(anhydrous)N-Acetylmuramic acid exchange, no gene assigned.
- D Arabinose <-> in the extracellular space. D Arabinose exchange, no gene assigned.
- L-Arabinose <-> in the extracellular space. L-Arabinose exchange, no gene assigned.
- Arbutin <-> in the extracellular space. Arbutin exchange, no gene assigned.
- L-Arginine <-> in the extracellular space. L-Arginine exchange, no gene assigned.
- L-Ascorbate <-> in the extracellular space. L-Ascorbate exchange, no gene assigned.
- L-Asparagine <-> in the extracellular space. L-Asparagine exchange, no gene assigned.
- Arsenite <-> in the extracellular space. Arsenite exchange, no gene assigned.
- Arsenate <-> in the extracellular space. Arsenate exchange, no gene assigned.
- L-Aspartate <-> in the extracellular space. L-Aspartate exchange, no gene assigned.
- Butyrate (n-C4:0) <-> in the extracellular space. Butyrate (n-C4:0) exchange, no gene assigned.
- Butanesulfonate <-> in the extracellular space. Butanesulfonate exchange, no gene assigned.
- Benzoate <-> in the extracellular space. Benzoate exchange, no gene assigned.
- Calcium <-> in the extracellular space. Calcium exchange (EC 3.6.3.8), no gene assigned.
- Cellobiose <-> in the extracellular space. Cellobiose exchange, no gene assigned.
- Cys Gly <-> in the extracellular space. Cys-Gly exchange, no gene assigned.
- Choline <-> in the extracellular space. Choline exchange, no gene assigned.
- Choline sulfate <-> in the extracellular space. EX chols LPAREN e RPAREN, no gene assigned.
- N,N'-diacetylchitobiose <-> in the extracellular space. Chitobiose exchange, no gene assigned.
- Citrate <-> in the extracellular space. Citrate exchange, no gene assigned.
- Chloride <-> in the extracellular space. Chloride exchange, no gene assigned.
- CMP <-> in the extracellular space. CMP exchange, no gene assigned.
- CO2 <-> in the extracellular space. CO2 exchange, no gene assigned.
- Co2+ <-> in the extracellular space. Co2+ exchange, no gene assigned.
- L-Carnitine <-> in the extracellular space. L-Carnitine exchange, no gene assigned.
- Cytosine <-> in the extracellular space. Cytosine exchange, no gene assigned.
- Crotonobetaine <-> in the extracellular space. Crotonobetaine exchange, no gene assigned.
- Copper <-> in the extracellular space. Cu2+ exchange, no gene assigned.
- Cu+ <-> in the extracellular space. Cu+ exchange, no gene assigned.
- Hydrogen cyanide <-> in the extracellular space. Hydrogen cyanide exchange, no gene assigned.
- Cyanate <-> in the extracellular space. Cyanate exchange, no gene assigned.
- D-Cysteine <-> in the extracellular space. D-Cysteine exchange, no gene assigned.
- L-Cysteine <-> in the extracellular space. L-Cysteine exchange, no gene assigned.
- Cytidine <-> in the extracellular space. Cytidine exchange, no gene assigned.
- Deoxyadenosine <-> in the extracellular space. Deoxyadenosine exchange, no gene assigned.
- DAMP <-> in the extracellular space. DAMP exchange, no gene assigned.
- Decanoate (n-C10:0) <-> in the extracellular space. Decanoate (n-C10:0) exchange, no gene assigned.
- DCMP <-> in the extracellular space. DCMP exchange, no gene assigned.
- Deoxycytidine <-> in the extracellular space. Deoxycytidine exchange, no gene assigned.
- Dodecanoate (n-C12:0) <-> in the extracellular space. Dodecanoate (n-C12:0) exchange, no gene assigned.
- Dextrin <-> in the extracellular space. Dextrin exchange, no gene assigned.
- DGMP <-> in the extracellular space. DGMP exchange, no gene assigned.
- Deoxyguanosine <-> in the extracellular space. Deoxyguanosine exchange, no gene assigned.
- Dihydroxyacetone <-> in the extracellular space. Dihydroxyacetone exchange, no gene assigned.
- DIMP C10H12N4O7P <-> in the extracellular space. DIMP exchange, no gene assigned.
- Deoxyinosine <-> in the extracellular space. Deoxyinosine exchange, no gene assigned.
- Dimethyl sulfide <-> in the extracellular space. Dimethyl sulfide exchange, no gene assigned.
- Dimethyl sulfoxide <-> in the extracellular space. Dimethyl sulfoxide exchange, no gene assigned.
- Dopamine <-> in the extracellular space. Dopamine exchange, no gene assigned.
- DTMP <-> in the extracellular space. DTMP exchange, no gene assigned.
- DUMP <-> in the extracellular space. DUMP exchange, no gene assigned.
- Deoxyuridine <-> in the extracellular space. Deoxyuridine exchange, no gene assigned.
- 1-deoxy-D-xylulose <-> in the extracellular space. 1-deoxy-D-xylulose Exchange, no gene assigned.
- D-Xylonate <-> in the extracellular space. D-Xylonate exchange, no gene assigned.
- Enterochelin <-> in the extracellular space. Enterochelin exchange, no gene assigned.
- Ethanolamine <-> in the extracellular space. Ethanolamine exchange, no gene assigned.
- Ethanesulfonate <-> in the extracellular space. Ethanesulfonate exchange, no gene assigned.
- Ethanol <-> in the extracellular space. Ethanol exchange, no gene assigned.
- D-Fructose 6-phosphate <-> in the extracellular space. D-fructose 6-phosphate exchange, no gene assigned.
- FAD <-> in the extracellular space. Exchange of Flavin adenine dinucleotide oxidized, no gene assigned.
- Formaldehyde <-> in the extracellular space. Formaldehyde exchange, no gene assigned.
- Fe2+ <-> in the extracellular space. Fe2+ exchange, no gene assigned.
- Iron (Fe3+) <-> in the extracellular space. Fe3+ exchange, no gene assigned.
- Fe(III)dicitrate <-> in the extracellular space. Fe(III)dicitrate exchange, no gene assigned.
- 2-3-dihydroxybenzoylserine trimer-Fe-III <-> in the extracellular space. 2-3-dihydroxybenzoylserine trimer-Fe-III Exchange, no gene assigned.
- Ferric 2,3-dihydroxybenzoylserine <-> in the extracellular space. Ferric 2,3-dihydroxybenzoylserine exchange, no gene assigned.
- Ferrypyoverdine P putida KT2440 specific <-> in the extracellular space. Ferrypyoverdine  P putida KT2440 specific  exchange, no gene assigned.
- Fe-enterobactin <-> in the extracellular space. Fe-enterobactin exchange, no gene assigned.
- Generic ferrioxamine-Fe-III <-> in the extracellular space. Ferroxamine exchange, no gene assigned.
- Ferroxamine minus Fe(3) <-> in the extracellular space. Ferroxamine minus Fe(3) exchange, no gene assigned.
- FMN C17H19N4O9P <-> in the extracellular space. FMN exchange, no gene assigned.
- Formate <-> in the extracellular space. Formate exchange, no gene assigned.
- D-Fructose <-> in the extracellular space. D-Fructose exchange, no gene assigned.
- Fructoselysine <-> in the extracellular space. Fructoselysine exchange, no gene assigned.
- D-Fructuronate <-> in the extracellular space. D-Fructuronate exchange, no gene assigned.
- L-Fucose <-> in the extracellular space. L-Fucose exchange, no gene assigned.
- Fumarate <-> in the extracellular space. Fumarate exchange, no gene assigned.
- D-Glucose 1-phosphate <-> in the extracellular space. D-Glucose 1-phosphate exchange, no gene assigned.
- Sn-Glycero-3-phosphocholine <-> in the extracellular space. Sn-Glycero-3-phosphocholine exchange, no gene assigned.
- Sn-Glycero-3-phosphoethanolamine <-> in the extracellular space. Sn-Glycero-3-phosphoethanolamine exchange, no gene assigned.
- Glycerophosphoglycerol <-> in the extracellular space. Glycerophosphoglycerol exchange, no gene assigned.
- Sn-Glycero-3-phospho-1-inositol <-> in the extracellular space. Sn-Glycero-3-phospho-1-inositol exchange, no gene assigned.
- Glycerophosphoserine <-> in the extracellular space. Glycerophosphoserine exchange, no gene assigned.
- D-Glucose 6-phosphate <-> in the extracellular space. D-Glucose 6-phosphate exchange, no gene assigned.
- Alpha-D-Galactose 1-phosphate <-> in the extracellular space. Alpha-D-Galactose 1-phosphate exchange, no gene assigned.
- Beta D-Galactose <-> in the extracellular space. Beta D-Galactose exchange, no gene assigned.
- D-Galactose <-> in the extracellular space. D-Galactose exchange, no gene assigned.
- D Galactosamine C6H13NO5 <-> in the extracellular space. D Galactosamine exchange, no gene assigned.
- D-Galactarate <-> in the extracellular space. D-Galactarate exchange, no gene assigned.
- D-Galactonate <-> in the extracellular space. D-Galactonate exchange, no gene assigned.
- L-Galactonate <-> in the extracellular space. L-Galactonate exchange, no gene assigned.
- Galactitol <-> in the extracellular space. Galactitol exchange, no gene assigned.
- D-Galacturonate <-> in the extracellular space. D-Galacturonate exchange, no gene assigned.
- D-Glucosamine 6-phosphate <-> in the extracellular space. D-Glucosamine 6-phosphate exchange, no gene assigned.
- D-Glucosamine <-> in the extracellular space. D-Glucosamine exchange, no gene assigned.
- GDP <-> in the extracellular space. GDP exchange, no gene assigned.
- D-Glucose <-> in the extracellular space. D-Glucose exchange, no gene assigned.
- D-Gluconate <-> in the extracellular space. D-Gluconate exchange, no gene assigned.
- D-Glucarate <-> in the extracellular space. D-Glucarate exchange, no gene assigned.
- D-Glucuronate 1-phosphate <-> in the extracellular space. D-Glucuronate 1-phosphate exchange, no gene assigned.
- D-Glucuronate <-> in the extracellular space. D-Glucuronate exchange, no gene assigned.
- L-Glutamine <-> in the extracellular space. L-Glutamine exchange, no gene assigned.
- L-Glutamate <-> in the extracellular space. L-Glutamate exchange, no gene assigned.
- Glycine <-> in the extracellular space. Glycine exchange, no gene assigned.
- D-Glyceraldehyde <-> in the extracellular space. D-Glyceraldehyde exchange, no gene assigned.
- Glycine betaine <-> in the extracellular space. Glycine betaine exchange, no gene assigned.
- Glycerol 2-phosphate <-> in the extracellular space. Glycerol 2-phosphate exchange, no gene assigned.
- Glycerol 3-phosphate <-> in the extracellular space. Glycerol 3-phosphate exchange, no gene assigned.
- (R)-Glycerate <-> in the extracellular space. (R)-Glycerate exchange, no gene assigned.
- Glycerol <-> in the extracellular space. Glycerol exchange, no gene assigned.
- Glycolate <-> in the extracellular space. Glycolate exchange, no gene assigned.
- GMP <-> in the extracellular space. GMP exchange, no gene assigned.
- Guanosine <-> in the extracellular space. Guanosine exchange, no gene assigned.
- Reduced glutathione <-> in the extracellular space. Reduced glutathione exchange, no gene assigned.
- GTP <-> in the extracellular space. GTP exchange, no gene assigned.
- Guanine <-> in the extracellular space. Guanine exchange, no gene assigned.
- Hydrogen <-> in the extracellular space. H2 exchange, no gene assigned.
- Hydrogen peroxide <-> in the extracellular space. Hydrogen peroxide exchange, no gene assigned.
- H2O <-> in the extracellular space. H2O exchange, no gene assigned.
- Hydrogen sulfide <-> in the extracellular space. Hydrogen sulfide exchange, no gene assigned.
- H+ <-> in the extracellular space. H+ exchange, no gene assigned.
- Hexadecanoate (n-C16:0) <-> in the extracellular space. Hexadecanoate (n-C16:0) exchange, no gene assigned.
- Hexadecenoate (n-C16:1) <-> in the extracellular space. Hexadecenoate (n-C16:1) exchange, no gene assigned.
- L-Histidine <-> in the extracellular space. L-Histidine exchange, no gene assigned.
- L-Homoserine <-> in the extracellular space. L-Homoserine exchange, no gene assigned.
- Hydroquinone <-> in the extracellular space. Hydroquinone exchange, no gene assigned.
- Hexanoate (n-C6:0) <-> in the extracellular space. Hexanoate (n-C6:0) exchange, no gene assigned.
- Hypoxanthine <-> in the extracellular space. Hypoxanthine exchange, no gene assigned.
- Isocitrate <-> in the extracellular space. Isocitrate exchange, no gene assigned.
- L-Idonate <-> in the extracellular space. L-Idonate exchange, no gene assigned.
- L-Isoleucine <-> in the extracellular space. L-Isoleucine exchange, no gene assigned.
- IMP <-> in the extracellular space. IMP exchange, no gene assigned.
- Indole <-> in the extracellular space. Indole exchange, no gene assigned.
- Myo-Inositol <-> in the extracellular space. Myo-Inositol exchange, no gene assigned.
- Inosine <-> in the extracellular space. Inosine exchange, no gene assigned.
- Isethionic acid <-> in the extracellular space. Isethionic acid exchange, no gene assigned.
- Potassium <-> in the extracellular space. K+ exchange, no gene assigned.
- D-Lactate <-> in the extracellular space. D-lactate exchange, no gene assigned.
- L-Lactate <-> in the extracellular space. L-Lactate exchange, no gene assigned.
- Lactose <-> in the extracellular space. Lactose exchange, no gene assigned.
- L-Leucine <-> in the extracellular space. L-Leucine exchange, no gene assigned.
- Lipoate <-> in the extracellular space. Lipoate exchange, no gene assigned.
- L-Lysine <-> in the extracellular space. L-Lysine exchange, no gene assigned.
- L-Lyxose <-> in the extracellular space. L-Lyxose exchange, no gene assigned.
- D-Malate <-> in the extracellular space. D-Malate exchange, no gene assigned.
- L-Malate <-> in the extracellular space. L-Malate exchange, no gene assigned.
- Maltose <-> in the extracellular space. Maltose exchange, no gene assigned.
- Maltoheptaose <-> in the extracellular space. EX malthp LPAREN e RPAREN, no gene assigned.
- Maltohexaose <-> in the extracellular space. Maltohexaose exchange, no gene assigned.
- Maltopentaose <-> in the extracellular space. Maltopentaose exchange, no gene assigned.
- Maltotriose <-> in the extracellular space. Maltotriose exchange, no gene assigned.
- Maltotetraose <-> in the extracellular space. Maltotetraose exchange, no gene assigned.
- D-Mannose 6-phosphate <-> in the extracellular space. D-Mannose 6-phosphate exchange, no gene assigned.
- D-Mannose <-> in the extracellular space. D-Mannose exchange, no gene assigned.
- 2(alpha-D-Mannosyl)-D-glycerate <-> in the extracellular space. 2(alpha-D-Mannosyl)-D-glycerate exchange, no gene assigned.
- Melibiose <-> in the extracellular space. Melibiose exchange, no gene assigned.
- Methanol <-> in the extracellular space. Methanol exchange, no gene assigned.
- D-Methionine <-> in the extracellular space. D-Methionine exchange, no gene assigned.
- L-Methionine <-> in the extracellular space. L-Methionine exchange, no gene assigned.
- 1-O-methyl-Beta-D-glucuronate <-> in the extracellular space. 1-O-methyl-Beta-D-glucuronate exchange, no gene assigned.
- Magnesium <-> in the extracellular space. Mg exchange, no gene assigned.
- Myo-Inositol hexakisphosphate <-> in the extracellular space. Myo-Inositol hexakisphosphate exchange, no gene assigned.
- S-Methyl-L-methionine <-> in the extracellular space. S-Methyl-L-methionine exchange, no gene assigned.
- Manganese <-> in the extracellular space. Mn2+ exchange, no gene assigned.
- D-Mannitol <-> in the extracellular space. D-Mannitol exchange, no gene assigned.
- Molybdate <-> in the extracellular space. Molybdate exchange, no gene assigned.
- Methanesulfonate <-> in the extracellular space. Methanesulfonate exchange, no gene assigned.
- (2R,4S)-2-methyl-2,3,3,4-tetrahydroxytetrahydrofuran <-> in the extracellular space. (2R,4S)-2-methyl-2,3,3,4-tetrahydroxytetrahydrofuran exchange, no gene assigned.
- Nitrous oxide <-> in the extracellular space. Nitrous oxide exchange, no gene assigned.
- Nicotinate <-> in the extracellular space. Nicotinate exchange, no gene assigned.
- Ammonium <-> in the extracellular space. Ammonia exchange, no gene assigned.
- NMN <-> in the extracellular space. NMN exchange, no gene assigned.
- Nitrite <-> in the extracellular space. Nitrite exchange, no gene assigned.
- Nitrate <-> in the extracellular space. Nitrate exchange, no gene assigned.
- Nitric oxide <-> in the extracellular space. Nitric oxide exchange, no gene assigned.
- O2 <-> in the extracellular space. O2 exchange, no gene assigned.
- Superoxide anion <-> in the extracellular space. Superoxide anion exchange, no gene assigned.
- Oxaloacetate <-> in the extracellular space. Oxaloacetate exchange (EC 5.3.2.2), no gene assigned.
- Octadecanoate (n-C18:0) <-> in the extracellular space. Octadecanoate (n-C18:0) exchange, no gene assigned.
- Octadecenoate (n-C18:1) <-> in the extracellular space. Octadecenoate (n-C18:1) exchange, no gene assigned.
- Octanoate (n-C8:0) <-> in the extracellular space. Octanoate (n-C8:0) exchange, no gene assigned.
- Ornithine <-> in the extracellular space. Ornithine exchange, no gene assigned.
- Orotate <-> in the extracellular space. Orotate exchange, no gene assigned.
- Oxalate <-> in the extracellular space. Oxalate exchange, no gene assigned.
- Phenylacetic acid <-> in the extracellular space. Phenylacetic acid exchange, no gene assigned.
- Phenylacetaldehyde <-> in the extracellular space. Phenylacetaldehyde exchange, no gene assigned.
- Phenethylamine <-> in the extracellular space. Phenethylamine exchange, no gene assigned.
- Penicillin G C16H18N2O4S <-> in the extracellular space. Penicillin G exchange, no gene assigned.
- L-Phenylalanine <-> in the extracellular space. L-Phenylalanine exchange, no gene assigned.
- Phosphate <-> in the extracellular space. Phosphate exchange, no gene assigned.
- (R)-Pantothenate <-> in the extracellular space. (R)-Pantothenate exchange, no gene assigned.
- Propionate (n-C3:0) <-> in the extracellular space. Propionate exchange, no gene assigned.
- Propanal <-> in the extracellular space. Propanal exchange, no gene assigned.
- Phenylpropanoate <-> in the extracellular space. Phenylpropanoate exchange, no gene assigned.
- Phosphonate <-> in the extracellular space. Phosphonate exchange, no gene assigned.
- L-Proline <-> in the extracellular space. L-Proline exchange, no gene assigned.
- L-Prolinylglycine <-> in the extracellular space. L-Prolinylglycine exchange, no gene assigned.
- Psicoselysine <-> in the extracellular space. Psicoselysine exchange, no gene assigned.
- O-Phospho-L-serine <-> in the extracellular space. O-Phospho-L-serine exchange, no gene assigned.
- Pseudouridine <-> in the extracellular space. EX_psuri_e, no gene assigned.
- Putrescine <-> in the extracellular space. Putrescine exchange, no gene assigned.
- Pyridoxamine <-> in the extracellular space. Pyridoxamine exchange, no gene assigned.
- Pyridoxal <-> in the extracellular space. Pyridoxal exchange, no gene assigned.
- Pyoverdine P putida specific <-> in the extracellular space. Pyoverdine  P putida specific  exchange, no gene assigned.
- Pyruvate <-> in the extracellular space. Pyruvate exchange, no gene assigned.
- Quinate <-> in the extracellular space. Quinate exchange, no gene assigned.
- Alpha-D-Ribose 5-phosphate <-> in the extracellular space. Alpha-D-Ribose 5-phosphate exchange, no gene assigned.
- Raffinose <-> in the extracellular space. Raffinose exchange, no gene assigned.
- D-Ribose <-> in the extracellular space. D-Ribose exchange, no gene assigned.
- L-Rhamnose <-> in the extracellular space. L-Rhamnose exchange, no gene assigned.
- N Ribosylnicotinamide <-> in the extracellular space. N-Ribosylnicotinamide Exchange, no gene assigned.
- Sulfur <-> in the extracellular space. EX s LPAREN e RPAREN, no gene assigned.
- D-Sorbitol <-> in the extracellular space. D-Sorbitol exchange, no gene assigned.
- Selenate <-> in the extracellular space. Selenate exchange, no gene assigned.
- D-Serine <-> in the extracellular space. D-Serine exchange, no gene assigned.
- L-Serine <-> in the extracellular space. L-Serine exchange, no gene assigned.
- Shikimate <-> in the extracellular space. Shikimate exchange, no gene assigned.
- Selenite <-> in the extracellular space. Selenite exchange, no gene assigned.
- Sulfite <-> in the extracellular space. Sulfite exchange, no gene assigned.
- Sulfate <-> in the extracellular space. Sulfate exchange, no gene assigned.
- Spermidine <-> in the extracellular space. Spermidine exchange, no gene assigned.
- Starch <-> in the extracellular space. Starch exchange, no gene assigned.
- Succinate <-> in the extracellular space. Succinate exchange, no gene assigned.
- Sucrose <-> in the extracellular space. Sucrose exchange, no gene assigned.
- Sulfoacetate <-> in the extracellular space. Sulfoacetate exchange, no gene assigned.
- D-Tagatose <-> in the extracellular space. D Tagatose exchange, no gene assigned.
- D-tartrate <-> in the extracellular space. D-tartrate exchange, no gene assigned.
- L-tartrate <-> in the extracellular space. L-tartrate exchange, no gene assigned.
- Taurine <-> in the extracellular space. Taurine exchange, no gene assigned.
- Thiocyanate <-> in the extracellular space. Thiocyanate exchange, no gene assigned.
- Tetrathionate <-> in the extracellular space. Tetrathionate exchange, no gene assigned.
- Tagatose <-> in the extracellular space. EX_tgt_e, no gene assigned.
- Thiamin <-> in the extracellular space. Thiamin exchange, no gene assigned.
- L-Threonine <-> in the extracellular space. L-Threonine exchange, no gene assigned.
- L-Threonine O-3-phosphate <-> in the extracellular space. L-Threonine O-3-phosphate exchange, no gene assigned.
- Thymine <-> in the extracellular space. Thymine exchange, no gene assigned.
- Thymidine <-> in the extracellular space. Thymidine exchange, no gene assigned.
- Trimethylamine <-> in the extracellular space. Trimethylamine exchange, no gene assigned.
- Trimethylamine N-oxide <-> in the extracellular space. Trimethylamine N-oxide exchange, no gene assigned.
- Toluene <-> in the extracellular space. EX tol LPAREN e RPAREN, no gene assigned.
- Trehalose <-> in the extracellular space. Trehalose exchange, no gene assigned.
- L-Tryptophan <-> in the extracellular space. L-Tryptophan exchange, no gene assigned.
- Thiosulfate <-> in the extracellular space. Thiosulfate exchange, no gene assigned.
- Tetradecanoate (n-C14:0) <-> in the extracellular space. Tetradecanoate (n-C14:0) exchange, no gene assigned.
- Tetradecenoate (n-C14:1) <-> in the extracellular space. Tetradecenoate (n-C14:1) exchange, no gene assigned.
- Trithionate <-> in the extracellular space. Trithionate Exchange, no gene assigned.
- Tyramine <-> in the extracellular space. Tyramine exchange, no gene assigned.
- L-Tyrosine <-> in the extracellular space. L-Tyrosine exchange, no gene assigned.
- Phosphotyrosine <-> in the extracellular space. Phosphotyrosine exchange, no gene assigned.
- UDP-N-acetyl-D-glucosamine <-> in the extracellular space. UDP-N-acetyl-D-glucosamine exchange, no gene assigned.
- UDP-N-acetyl-D-galactosamine <-> in the extracellular space. UDP-N-acetyl-D-galactosamine exchange, no gene assigned.
- UDPglucose <-> in the extracellular space. UDPglucose exchange, no gene assigned.
- UDPgalactose <-> in the extracellular space. UDPgalactose exchange, no gene assigned.
- UDP-D-glucuronate <-> in the extracellular space. UDP-D-glucuronate exchange, no gene assigned.
- UMP <-> in the extracellular space. UMP exchange, no gene assigned.
- Uracil <-> in the extracellular space. Uracil exchange, no gene assigned.
- Urate <-> in the extracellular space. Urate exchange, no gene assigned.
- Urea <-> in the extracellular space. Urea exchange, no gene assigned.
- Uridine <-> in the extracellular space. Uridine exchange, no gene assigned.
- L-Valine <-> in the extracellular space. L-Valine exchange, no gene assigned.
- Xanthine <-> in the extracellular space. Xanthine exchange, no gene assigned.
- Xanthosine 5'-phosphate <-> in the extracellular space. Xanthosine 5'-phosphate exchange, no gene assigned.
- Xanthosine <-> in the extracellular space. Xanthosine exchange, no gene assigned.
- D-Xylose <-> in the extracellular space. D-Xylose exchange, no gene assigned.
- L-Xylulose <-> in the extracellular space. L-Xylulose exchange, no gene assigned.
- Zinc <-> in the extracellular space. Zinc exchange, no gene assigned.
- 0.000223 10-Formyltetrahydrofolate + 0.513689 L-Alanine + 0.000223 S-Adenosyl-L-methionine + 0.295792 L-Arginine + 0.241055 L-Asparagine + 0.241055 L-Aspartate + 54.1248 ATP + 0.005205 Calcium + 0.005205 Chloride + 0.000576 CoA + 0.0001 Co2+ + 0.133508 CTP + 0.000709 Copper + 0.09158 L-Cysteine + 0.026166 DATP + 0.027017 DCTP + 0.027017 DGTP + 0.026166 DTTP + 0.000223 FAD + 0.006715 Fe2+ + 0.007808 Iron (Fe3+) + 0.26316 L-Glutamine + 0.26316 L-Glutamate + 0.612638 Glycine + 0.215096 GTP + 48.6015 H2O + 0.094738 L-Histidine + 0.290529 L-Isoleucine + 0.195193 Potassium + 0.450531 L-Leucine + 0.343161 L-Lysine + 0.153686 L-Methionine + 0.008675 Magnesium + 0.000223 5,10-Methylenetetrahydrofolate + 0.000691 Manganese + 0.0001 Menaquinol 8 + 0.001831 NAD+ + 0.000447 NADP+ + 0.185265 L-Phenylalanine + 0.221055 L-Proline + 0.000223 Pyridoxal 5'-phosphate + 0.000223 Riboflavin C17H20N4O6 + 0.215792 L-Serine + 0.004338 Sulfate + 0.000223 5,6,7,8-Tetrahydrofolate + 0.000223 Thiamine diphosphate + 0.253687 L-Threonine + 0.056843 L-Tryptophan + 0.137896 L-Tyrosine + 0.1 Undecaprenyl-diphospho-N-acetylmuramoyl-(N-acetylglucosamine)-L-ala-D-glu-meso-2,6-diaminopimeloyl-D-ala-D-ala + 0.144104 UTP + 0.423162 L-Valine + 0.000341 Zinc -> 53.95 ADP + 53.95 H+ + 53.9457 Phosphate + 0.773903 Diphosphate in the cytosol. Biomass reaction, no gene assigned.

Genes: NC_000913_3_212, NC_000913_3_2459, NC_000913_3_2844, NC_000913_3_667, NC_000913_3_3845, NC_000913_3_1037, NC_000913_3_1632, NC_000913_3_2628, NC_000913_3_3545, NC_000913_3_826, NC_000913_3_598, NC_000913_3_599, NC_000913_3_376